Pathway: Xylene degradation - Escherichia coli DH1
KEGG pathway edh00622
Organism: Escherichia coli DH1 (Prokaryotes > Bacteria > Enterobacteria > Escherichia)
Projected from a reference pathway through KEGG orthologs, so not all of it need apply to this organism.
Class: Metabolism > Xenobiotics biodegradation and metabolism

Reactions:
* 2-Hydroxy-2,4-pentadienoate => 4-Hydroxy-2-oxopentanoate. 2-Hydroxy-2,4-pentadienoate + H2O <=> 4-Hydroxy-2-oxopentanoate (R02601, EC 4.2.1.80). Catalysed by 2-keto-4-pentenoate hydratase: EcDH1_3256.
* 4-Hydroxy-2-oxopentanoate => Pyruvate + Acetaldehyde. Acetaldehyde + Pyruvate <=> 4-Hydroxy-2-oxopentanoate (R00750, EC 4.1.3.39). Catalysed by 4-hydroxy 2-oxovalerate aldolase: EcDH1_3254.
* Acetaldehyde <=> Acetyl-CoA. Acetaldehyde + CoA + NAD+ <=> Acetyl-CoA + NADH + H+ (R00228, EC 1.2.1.10). Catalysed by acetaldehyde dehydrogenase: EcDH1_3255.
* 2-Hydroxy-5-methyl-cis,cis-muconate <=> 2-Oxo-5-methyl-cis-muconate (R05389, EC 5.3.2.6). Catalysed by 4-oxalocrotonate tautomerase: EcDH1_2186.
